L-leucine biosynthesis in an organism or community that the file does not name
Subsystem of filtered-Reactions.tbl (DriesClose/Validation-PaRMMoSaHN), a genome-scale metabolic model of an organism or community that the file does not name. It holds 10 reactions and 6 genes.

reaction | equation | compartment | EC | gene rule | PMID
rxn00735_c0: (2R,3S)-3-methylmalate:NAD+ oxidoreductase | NAD + D-erythro-3-Methylmalate -> CO2 + NADH + 2-Oxobutyrate | cytosol | 1.1.1.85 | EABAIN_06450 | -
rxn00806_c0: L-Leucine:2-oxoglutarate aminotransferase | 2-Oxoglutarate + L-Leucine <-> L-Glutamate + 4MOP | cytosol | 2.6.1.42 | EABAIN_06920 | -
rxn00903_c0: L-Valine:2-oxoglutarate aminotransferase | 2-Oxoglutarate + L-Valine <-> L-Glutamate + 3-Methyl-2-oxobutanoate | cytosol | 2.6.1.42 | EABAIN_06920 | -
rxn01575_c0: L-Isoleucine:2-oxoglutarate aminotransferase | 2-Oxoglutarate + L-Isoleucine <-> L-Glutamate + 3MOP | cytosol | 2.6.1.42 | EABAIN_06920 | -
rxn00902_c0: acetyl-CoA:3-methyl-2-oxobutanoate C-acetyltransferase (thioester-hydrolysing, carboxymethyl-forming) | H2O + Acetyl-CoA + 3-Methyl-2-oxobutanoate -> H+ + CoA + 2-Isopropylmalate | cytosol | 2.3.3.13, 4.1.3.12 | EABAIN_06445 | -
rxn02789_c0: 2-Isopropylmalate hydro-lyase | 2-Isopropylmalate <-> H2O + 2-Isopropylmaleate | cytosol | 4.2.1.33 | EABAIN_06455 and (EABAIN_06460 or EABAIN_06465) | -
rxn02811_c0: 3-Isopropylmalate hydro-lyase | 3-Isopropylmalate <-> H2O + 2-Isopropylmaleate | cytosol | 4.2.1.33 | EABAIN_06455 and (EABAIN_06460 or EABAIN_06465) | -
rxn12193_c0: 3-isopropylmalate dehydratase | 2-Isopropylmalate <-> 3-Isopropylmalate | cytosol | 4.2.1.33 | EABAIN_06455 and (EABAIN_06460 or EABAIN_06465) | -
rxn03062_c0: 3-Isopropylmalate:NAD+ oxidoreductase | NAD + 3-Isopropylmalate <-> H+ + NADH + 2-isopropyl-3-oxosuccinate | cytosol | 1.1.1.85 | EABAIN_06450 | -
rxn11245_c0: 3-isopropylmalate dehydrogenase | NAD + 3-Isopropylmalate -> CO2 + NADH + 4MOP | cytosol | 1.1.1.85 | EABAIN_06450 | -

Genes: EABAIN_06450, EABAIN_06920, EABAIN_06445, EABAIN_06455, EABAIN_06460, EABAIN_06465